AGORA2 Bacillus subtilis subsp subtilis str JH642: Purine catabolism
Organism: Bacillus subtilis subsp subtilis str JH642
11 reactions and 14 genes.

- 5-amino-1-(5-phospho-D-ribosyl)imidazole-4-carboxylate + proton => 5-amino-1-(5-phospho-D-ribosyl)imidazole + Carbon dioxide in the cytosol. 5aizc decarboxylase (EC 4.1.1.21), encoded by (JH642_RS03650 and JH642_RS03655) or JH642_RS03655 or JH642_RS03650.
- Allantoin + Water => allantoate + proton in the cytosol. allantoinase (EC 3.5.2.5), encoded by JH642_RS17580.
- Water + IMP => Inosine + hydrogenphosphate in the cytosol. 5-Nucleotidase (IMP) (EC 3.1.3.5, 3.1.3.99), encoded by JH642_RS04370 or JH642_RS05165.
- Inosine + hydrogenphosphate <=> Hypoxanthine + alpha-D-Ribose 1-phosphate in the cytosol. Purine-Nucleoside Phosphorylase (Inosine) (EC 2.4.2.1, 2.4.2.15), encoded by JH642_RS12815 or JH642_RS10795 or JH642_RS01100.
- Deoxyinosine + hydrogenphosphate <=> 2-Deoxy-D-ribose 1-phosphate + Hypoxanthine in the cytosol. Purine-Nucleoside Phosphorylase (Deoxyinosine) (EC 2.4.2.1, 2.4.2.4), encoded by JH642_RS01100 or JH642_RS12815 or JH642_RS10795.
- 2-deoxyadenosine + hydrogenphosphate <=> 2-Deoxy-D-ribose 1-phosphate + Adenine in the cytosol. Purine-Nucleoside Phosphorylase (Deoxyadenosine) (EC 2.4.2.1), encoded by JH642_RS01100 or JH642_RS10795 or JH642_RS12815.
- Deoxyguanosine + hydrogenphosphate <=> 2-Deoxy-D-ribose 1-phosphate + Guanine in the cytosol. Purine-Nucleoside Phosphorylase (Deoxyguanosine) (EC 2.4.2.1, 2.4.2.4), encoded by JH642_RS12815 or JH642_RS10795 or JH642_RS01100.
- Guanine + Water + proton => Ammonium + Xanthine in the cytosol. Guanine Deaminase (EC 3.5.4.3), encoded by JH642_RS07325.
- 5-Phospho-alpha-D-ribose 1-diphosphate + Xanthine => Diphosphate + Xanthosine 5-phosphate in the cytosol. xanthine phosphoribosyltransferase (EC 2.4.2.22, 2.4.2.8), encoded by JH642_RS00410 or JH642_RS12080.
- Water + Nicotinamide adenine dinucleotide + Xanthine => proton + Nicotinamide adenine dinucleotide - reduced + Urate in the cytosol. Xanthine:NAD+ Oxidoreductase (EC 1.17.1.4), encoded by JH642_RS17615 and JH642_RS17625 and JH642_RS17620.
- Guanosine + hydrogenphosphate <=> Guanine + alpha-D-Ribose 1-phosphate in the cytosol. Purine-Nucleoside Phosphorylase (Guanosine) (EC 2.4.2.1, 2.4.2.15), encoded by JH642_RS01100 or JH642_RS10795 or JH642_RS12815.